One subsystem of Model Exported from COBRA Toolbox (emilpaulitz/PCM), a genome-scale metabolic model of Arabidopsis thaliana: 6 reactions and 2 genes.

1. pyridoxine:NADP+ 4-oxidoreductase, EC 1.1.1.65
   NADP+ + Pyridoxine <-> NADPH + H+, proton + Pyridoxal  (chloroplast)
   Genes: PLR1 [At5g53580]
   Rhea 16129, 16130; KEGG R01708; MetaNetX MNXR103366
   Note: Imported from aragem model, gpr from Uniprot

2. pyridoxamine-5'-phosphate:oxygen oxidoreductase (deaminating), EC 1.4.3.5
   H2O, water + O2, oxygen + H+, proton + Pyridoxamine phosphate -> Ammonia + Hydrogen peroxide + Pyridoxal phosphate  (chloroplast)
   Genes: PPOX [At5g49970]
   Rhea 15817, 15818; KEGG R00277; MetaNetX MNXR103355
   Note: Imported from aragem model, gpr from Uniprot

3. ATP:pyridoxal 5'-phosphotransferase, EC 2.7.1.35
   Adenosine 5-triphosphate + H+, proton + Pyridoxal -> Adenosine 5-diphosphate + Pyridoxal phosphate  (chloroplast)
   Rhea 10224, 10225; KEGG R00174; MetaNetX MNXR103361
   Note: Imported from aragem model, gpr from Uniprot

4. ATP:pyridoxine 5'-phosphotransferase, EC 2.7.1.35
   Adenosine 5-triphosphate + H+, proton + Pyridoxine -> Adenosine 5-diphosphate + Pyridoxine phosphate  (chloroplast)
   Rhea 25108, 25109; KEGG R01909; MetaNetX MNXR103362
   Note: Imported from aragem model, gpr from Uniprot

5. pyridoxine 5'-phosphate:oxygen oxidoreductase, EC 1.4.3.5
   O2, oxygen + Pyridoxine phosphate -> Hydrogen peroxide + Pyridoxal phosphate  (chloroplast)
   Genes: PPOX [At5g49970]
   Rhea 15149, 15150; KEGG R00278; MetaNetX MNXR102438
   Note: Imported from aragem model, gpr from Uniprot

6. ATP:pyridoxal 5'-phosphotransferase, EC 2.7.1.35
   Adenosine 5-triphosphate + H+, proton + Pyridoxamine -> Adenosine 5-diphosphate + Pyridoxamine phosphate  (chloroplast)
   Rhea 25104, 25105; KEGG R02493; MetaNetX MNXR103357
   Note: Imported from aragem model, gpr from Uniprot

Genes: PPOX, PLR1

Subsystem: MetaCyc:pyridoxal 5'-phosphate salvage I